model (SysBioInra/RBApy): Phenylalanine, tyrosine and tryptophan biosynthesis
Organism: Arabidopsis thaliana
18 reactions and 33 genes.

1. prephenate dehydratase family protein, EC 4.2.1.91
   L-Arogenate => L-Phenylalanine + H2O_c + CO2_c  (cytosol)

2. prephenate dehydratase family protein, EC 4.2.1.51
   Prephenate <=> Phenylpyruvate + H2O_c + CO2_c  (cytosol)

3. 2-dehydro-3-deoxyphosphoheptonate aldolase, putative / 3-deoxy-D-arabino-heptulosonate 7-phosphate synthase, putative / DAHP synthetase, putative, EC 2.5.1.54
   Phosphoenolpyruvate_c + D-Erythrose 4-phosphate + H2O_c => 2-Dehydro-3-deoxy-D-arabino-heptonate 7-phosphate + Orthophosphate_c  (cytosol)
   Genes: AT1G22410 or DHS2 [AT4G33510] or DHS1 [AT4G39980]

4. 3-dehydroquinate synthase, putative, EC 4.2.3.4
   2-Dehydro-3-deoxy-D-arabino-heptonate 7-phosphate => 3-Dehydroquinate + Orthophosphate_c  (cytosol)
   Genes: AT5G66120

5. 3-phosphoshikimate 1-carboxyvinyltransferase, putative / 5-enolpyruvylshikimate-3-phosphate, putative / EPSP synthase, putative, EC 2.5.1.19
   Phosphoenolpyruvate_c + Shikimate 3-phosphate <=> Orthophosphate_c + 5-O-(1-Carboxyvinyl)-3-phosphoshikimate  (cytosol)
   Genes: AT1G48860 or AT2G45300

6. chorismate synthase, putative / 5-enolpyruvylshikimate-3-phosphate phospholyase, putative, EC 4.2.3.5
   5-O-(1-Carboxyvinyl)-3-phosphoshikimate => Chorismate + Orthophosphate_c  (cytosol)
   Genes: EMB1144 [AT1G48850]

7. anthranilate synthase beta subunit, putative, EC 4.1.3.27
   Chorismate + NH3_c => Anthranilate + Pyruvate_c + H2O_c  (cytosol)
   Genes: AT1G24807 or AT1G24909 or ASB1 [AT1G25220] or ASA2 [AT2G29690] or AT3G55870 or ASA1 [AT5G05730] or AT5G57890

8. anthranilate phosphoribosyltransferase, EC 2.4.2.18
   N-(5-Phospho-D-ribosyl)anthranilate + Pyrophosphate_c <=> Anthranilate + 5-Phospho-alpha-D-ribose 1-diphosphate  (cytosol)
   Genes: TRP1 [AT5G17990]

9. tryptophan synthase, alpha subunit, putative, EC 4.2.1.20
   L-Serine_c + Indoleglycerol phosphate <=> L-Tryptophan + (2R)-2-Hydroxy-3-(phosphonooxy)-propanal_c + H2O_c  (cytosol)
   Genes: TSA1 [AT3G54640] or AT4G02610 or TSB2 [AT4G27070] or TSBtype2 [AT5G38530] or TSB1 [AT5G54810]

10. tryptophan synthase, alpha subunit, putative, EC 4.1.2.8
   Indoleglycerol phosphate <=> Indole + (2R)-2-Hydroxy-3-(phosphonooxy)-propanal_c  (cytosol)

11. anthranilate synthase beta subunit, putative, EC 4.1.3.27
   Chorismate + L-Glutamine_c => Anthranilate + Pyruvate_c + L-Glutamate_c  (cytosol)
   Genes: AT1G24807 or AT1G24909 or ASB1 [AT1G25220] or ASA2 [AT2G29690] or AT3G55870 or ASA1 [AT5G05730] or AT5G57890

12. aspartate aminotransferase, cytoplasmic isozyme 2 / transaminase A (ASP4), EC 2.6.1.57
   L-Tyrosine + 2-Oxoglutarate_c <=> 3-(4-Hydroxyphenyl)pyruvate + L-Glutamate_c  (cytosol)

13. chorismate mutase, putative, EC 5.4.99.5
   Chorismate <=> Prephenate  (cytosol)
   Genes: CM3 [AT1G69370] or CM1 [AT3G29200] or CM2 [AT5G10870]

14. tRNA synthetase beta subunit family protein, EC 6.1.1.20
   ATP_c + L-Phenylalanine + tRNA(Phe)_c => AMP_c + Pyrophosphate_c + L-Phenylalanyl-tRNA(Phe)_c  (cytosol)
   Genes: AT1G72550 or AT3G58140 or AT4G39280

15. shikimate kinase, putative, EC 2.7.1.71
   ATP_c + Shikimate => ADP_c + Shikimate 3-phosphate  (cytosol)
   Genes: SK1 [AT2G21940] or SK2 [AT4G39540]

16. tRNA synthetase class I (W and Y) family protein, EC 6.1.1.1
   ATP_c + L-Tyrosine + tRNA(Tyr)_c => AMP_c + Pyrophosphate_c + L-Tyrosyl-tRNA(Tyr)_c  (cytosol)
   Genes: AT2G33840 or EMB2768 [AT3G02660]

17. indole-3-glycerol phosphate synthase (IGPS), EC 4.1.1.48
   1-(2-Carboxyphenylamino)-1'-deoxy-D-ribulose 5'-phosphate => Indoleglycerol phosphate + CO2_c + H2O_c  (cytosol)
   Genes: AT2G04400 or AT5G48220

18. EMB3004,MEE32 (EMBRYO DEFECTIVE 3004), 3-dehydroquinate dehydratase, NADP binding , binding , catalytic, shikimate 5-dehydrogenase, EC 1.1.1.25, 4.2.1.10
   Shikimate + NADP+ <=> 3-Dehydroshikimate + NADPH + H+_c  (cytosol)
   Genes: MEE32 [AT3G06350]